Oxidative phosphorylation - Borreliella burgdorferi B31
KEGG pathway bbu00190
Organism: Borreliella burgdorferi B31 (Prokaryotes > Bacteria > Spirochaetota > Borreliella)
Projected from a reference pathway through KEGG orthologs, so not all of it need apply to this organism.
Class: Metabolism > Energy metabolism

Genes
BB_0093: V-type ATP synthase beta chain (V-type ATPase subunitB) [K02118]
BB_0092: V-type ATPase, D subunit [K02120]
BB_0096: V-type ATP synthase subunit E (V-type ATPase subunit E) [K02121]
BB_0090: V-type ATPase, subunit K [K02124]
